One subsystem of Path2Models BMID000000141800, a genome-scale metabolic model of Rhodopirellula baltica (strain SH1): 24 reactions and 20 genes.
The model assigns no subsystems; reactions are grouped by the KEGG pathway of their KEGG reaction, so a group may be only a fragment of its pathway. Arrows are two-way because the pipeline did not curate directions.

1. dihydrofolate:NAD+ oxidoreductase, EC 1.5.1.3
   H(+) + NADH(2-) + folate <=> dihydrofolate(2-) + NAD(+)  (intracellular)
   Genes: RB12617

2. 5,6,7,8-tetrahydrofolate:NAD+ oxidoreductase, EC 1.5.1.3
   H(+) + NADH(2-) + dihydrofolate(2-) <=> (6S)-5,6,7,8-tetrahydrofolate + NAD(+)  (intracellular)
   Genes: RB12617

3. 5,6,7,8-tetrahydrofolate:NAD+ oxidoreductase, EC 1.5.1.3
   2 H(+) + 2 NADH(2-) + folate <=> (6S)-5,6,7,8-tetrahydrofolate + 2 NAD(+)  (intracellular)
   Genes: RB12617

4. 5,6,7,8-tetrahydrofolate:NADP+ oxidoreductase, EC 1.5.1.3
   H(+) + dihydrofolate(2-) + NADPH <=> NADP(+) + (6S)-5,6,7,8-tetrahydrofolate  (intracellular)
   Genes: RB12617

5. dihydrofolate:NADP+ oxidoreductase, EC 1.5.1.3
   H(+) + NADPH + folate <=> dihydrofolate(2-) + NADP(+)  (intracellular)
   Genes: RB12617

6. 7,8-dihydropteroate:L-glutamate ligase (ADP-forming), EC 6.3.2.12, 6.3.2.17
   H(+) + dihydrofolate(2-) + ADP + phosphate <=> ATP + L-glutamate + 7,8-dihydropteroate  (intracellular)
   Genes: RB6237

7. 2-amino-4-hydroxy-6-hydroxymethyl-7,8-dihydropteridine-diphosphate:4-aminobenzoate 2-amino-4-hydroxydihydropteridine-6-methenyltransferase, EC 2.5.1.15
   2-Amino-4-hydroxy-6-hydroxymethyl-7,8-dihydropteridine diphosphate + 4-aminobenzoate <=> diphosphate(3-) + 7,8-dihydropteroate  (intracellular)
   Genes: RB6484

8. 2-amino-4-hydroxy-6-hydroxymethyl-7,8-dihydropteridine:4-aminobenzoate 2-amino-4-hydroxydihydropteridine-6-methenyltransferase, EC 2.5.1.15
   H2O + 7,8-dihydropteroate <=> 4-aminobenzoate + 2-amino-6-(hydroxymethyl)-7,8-dihydropteridin-4-ol  (intracellular)
   Genes: RB6484

9. ATP:2-amino-4-hydroxy-6-hydroxymethyl-7,8-dihydropteridine 6'-pyrophosphotransferase, EC 2.7.6.3
   H(+) + 2-Amino-4-hydroxy-6-hydroxymethyl-7,8-dihydropteridine diphosphate + AMP <=> ATP + 2-amino-6-(hydroxymethyl)-7,8-dihydropteridin-4-ol  (intracellular)
   Genes: RB1874

10. GTP 8,9-lyase (cyclic pyranopterin monophosphate-forming), EC 4.1.99.18
   H2O + GTP <=> diphosphate(3-) + cyclic pyranopterin monophosphate hydrate  (intracellular)
   Genes: RB4069 or RB7175

11. R09395
   cyclic pyranopterin monophosphate hydrate + 2 a sulfur acceptor <=> Molybdopterin  (intracellular)
   Genes: RB5703 or RB5705

12. chorismate:L-glutamine aminotransferase, EC 2.6.1.85
   chorismate(2-) + L-glutamine zwitterion <=> 4-amino-4-deoxychorismate(1-) + L-glutamate  (intracellular)
   Genes: RB6753

13. Tetrahydrofolyl-[Glu](n):L-glutamate gamma-ligase (ADP-forming), EC 6.3.2.17
   Tetrahydrofolyl-[Glu](n) + ATP + L-glutamate <=> Tetrahydrofolyl-[Glu](n) + ADP + phosphate  (intracellular)
   Genes: RB6237

14. Tetrahydrofolate:L-glutamate gamma-ligase (ADP-forming), EC 6.3.2.17
   ATP + (6S)-5,6,7,8-tetrahydrofolate + L-glutamate <=> a tetrahydrofolate-glutamate + ADP + phosphate  (intracellular)
   Genes: RB6237

15. 5,6,7,8-tetrahydrofolate:NADP+ oxidoreductase, EC 1.5.1.3
   2 H(+) + 2 NADPH + folate <=> 2 NADP(+) + (6S)-5,6,7,8-tetrahydrofolate  (intracellular)
   Genes: RB12617

16. 7-aminomethyl-7-carbaguanine:NADP+ oxidoreductase, EC 1.7.1.13
   3 H(+) + 7-cyano-7-deazaguanine + 2 NADPH <=> 7-ammoniomethyl-7-deazaguanine + 2 NADP(+)  (intracellular)
   Genes: RB2642

17. GTP 8,9-hydrolase, EC 3.5.4.16
   H(+) + H2O + GTP <=> Formamidopyrimidine nucleoside triphosphate  (intracellular)
   Genes: RB11853

18. formamidopyrimidine nucleoside triphosphate amidohydrolase, EC 3.5.4.16
   H2O + Formamidopyrimidine nucleoside triphosphate <=> 2 H(+) + formate + triaminopyrimidine triphosphate  (intracellular)
   Genes: RB11853

19. 2,5-Diaminopyrimidine nucleoside triphosphate mutase, EC 3.5.4.16
   H(+) + triaminopyrimidine triphosphate <=> 2,5-Diamino-6-(5'-triphosphoryl-3',4'-trihydroxy-2'-oxopentyl)- amino-4-oxopyrimidine  (intracellular)
   Genes: RB11853

20. 2-Amino-4-hydroxy-6-(erythro-1,2,3-trihydroxypropyl) dihydropteridine triphosphate hydrolase, EC 3.5.4.16
   H(+) + H2O + 7,8-dihydroneopterin 3'-triphosphate(4-) <=> 2,5-Diamino-6-(5'-triphosphoryl-3',4'-trihydroxy-2'-oxopentyl)- amino-4-oxopyrimidine  (intracellular)
   Genes: RB11853

21. 7-carboxy-7-carbaguanine:ammonia ligase (ADP-forming), EC 6.3.4.20
   H(+) + H2O + 7-cyano-7-deazaguanine + ADP + phosphate <=> NH4(+) + ATP + 7-carboxy-7-deazaguanine  (intracellular)
   Genes: RB8329

22. 2-Amino-4-hydroxy-6-(erythro-1,2,3-trihydroxypropyl) dihydropteridine triphosphate phosphohydrolase (alkaline optimum), EC 3.1.3.1
   3 H2O + 7,8-dihydroneopterin 3'-triphosphate(4-) <=> 2 H(+) + 3 phosphate + 7,8-dihydroneopterin  (intracellular)
   Genes: RB1934 or RB3532 or RB5778 or RB5813 or RB88 or RB8889

23. 2-amino-4-hydroxy-6-(erythro-1,2,3-trihydroxypropyl) dihydropteridine triphosphate lyase, EC 4.2.3.12
   H(+) + triphosphate(4-) + 6-pyruvoyl-5,6,7,8-tetrahydropterin <=> H(+) + 7,8-dihydroneopterin 3'-triphosphate(4-)  (intracellular)
   Genes: RB5135 or RB8806

24. 7,8-dihydroneopterin 3'-triphosphate acetaldehyde-lyase (6-carboxy-5,6,7,8-tetrahydropterin and triphosphate-forming), EC 4.1.2.50
   H(+) + H2O + 7,8-dihydroneopterin 3'-triphosphate(4-) <=> 2 H(+) + 6-carboxy-5,6,7,8-tetrahydropterin + triphosphate(4-) + acetaldehyde  (intracellular)
   Genes: RB5135 or RB8806

Genes: RB12617, RB6753, RB6237, RB6484, RB1874, RB11853, RB1934, RB3532, RB5778, RB5813, RB88, RB8889, RB5135, RB8806, RB4069, RB7175, RB5703, RB5705, RB8329, RB2642

Subsystem: Folate biosynthesis